One subsystem of Lactobacillus plantarum UCMA 3037 (Tjmoutinho/Lactobacillus), a genome-scale metabolic model of Lactiplantibacillus plantarum UCMA 3037: 3 reactions and 2 genes.
The model file names no subsystems; reactions are grouped by the subsystem or pathway that their identifiers have in BiGG, VMH, KEGG or MetaCyc, so a group may be only a fragment of its pathway.

- H2O + Benzamide => NH3 + Benzoate in the cytosol. Acylamide aminohydrolase (EC 3.5.1.4), encoded by 1284223_._3_._peg_._2770.
- H2O + DNTP <=> H+ + PNP + DETP in the cytosol. rxn03721 (EC 3.1.8.1), encoded by 1284223_._3_._peg_._154.
- H2O + Paraoxon <=> H+ + PNP + Diethylphosphoric acid in the cytosol. rxn03837 (EC 3.1.8.1), encoded by 1284223_._3_._peg_._154.

Genes: 1284223_._3_._peg_._2770, 1284223_._3_._peg_._154

Subsystem: Aminobenzoate degradation